Fatty acid elongation in Actinotignum schaalii
Subsystem of KBase model GCF_000724605.1, a genome-scale metabolic model of Actinotignum schaalii. It holds 6 reactions and 1 gene.
The model file names no subsystems; reactions are grouped by the subsystem or pathway that their identifiers have in BiGG, VMH, KEGG or MetaCyc, so a group may be only a fragment of its pathway.

1. Hexanoyl-CoA:acetyl-CoA C-acyltransferase, EC 2.3.1.16
   Acetyl-CoA + Hexanoyl-CoA <-> CoA + 3-Oxooctanoyl-CoA  (cytosol)
   Genes: FB03_RS08835

2. Octanoyl-CoA:acetyl-CoA C-acyltransferase, EC 2.3.1.16
   Acetyl-CoA + Octanoyl-CoA <-> CoA + 3-Oxodecanoyl-CoA  (cytosol)
   Genes: FB03_RS08835

3. myristoyl-CoA:acetylCoA C-myristoyltransferase, EC 2.3.1.155, 2.3.1.16
   Acetyl-CoA + Myristoyl-CoA <-> CoA + 3-Oxopalmitoyl-CoA  (cytosol)
   Genes: FB03_RS08835

4. Decanoyl-CoA:acetyl-CoA C-acyltransferase, EC 2.3.1.16
   Acetyl-CoA + Decanoyl-CoA <-> CoA + 3-Oxododecanoyl-CoA  (cytosol)
   Genes: FB03_RS08835

5. butanoyl-CoA:acetyl-CoA C-butanoyltransferase, EC 2.3.1.16, 2.3.1.9
   Acetyl-CoA + Butyryl-CoA <-> CoA + 3-Oxohexanoyl-CoA  (cytosol)
   Genes: FB03_RS08835 or FB03_RS08835

6. Lauroyl-CoA:acetyl-CoA C-acyltransferase, EC 2.3.1.16
   Acetyl-CoA + Lauroyl-CoA <-> CoA + 3-Oxotetradecanoyl-CoA  (cytosol)
   Genes: FB03_RS08835